AGORA2 Enterococcus faecalis A 3 1: Peptide metabolism
Organism: Enterococcus faecalis A 3 1
18 reactions and 2 genes.

1. Hydrolysis of L-alanyl-L-aspartate (ALAASP1c), EC 3.4.11.23
   L-alanyl-L-aspartate + H2O <=> L-alanine + L-aspartate  (cytosol)
   Genes: WU1_RS13535 or WU1_RS07940

2. Hydrolysis of L-alanyl-L-glutamine (ALAGLN1c), EC 3.4.11.23
   L-alanyl-L-glutamine + H2O <=> L-alanine + L-glutamine  (cytosol)
   Genes: WU1_RS13535 or WU1_RS07940

3. Hydrolysis of L-alanyl-L-glutamate (ALAGLU1c), EC 3.4.11.23
   L-alanyl-L-glutamate + H2O <=> L-alanine + L-glutamate  (cytosol)
   Genes: WU1_RS13535 or WU1_RS07940

4. Hydrolysis of L-alanylglycine (ALAGLY1c), EC 3.4.11.23
   L-alanylglycine + H2O <=> L-alanine + Glycine  (cytosol)
   Genes: WU1_RS13535 or WU1_RS07940

5. Hydrolysis of L-alanyl-L-histidine (ALAHIS1c), EC 3.4.11.23
   L-alanyl-L-histidine + H2O <=> L-alanine + L-histidine  (cytosol)
   Genes: WU1_RS13535 or WU1_RS07940

6. Hydrolysis of L-alanyl-L-leucine (ALALEU1c), EC 3.4.11.23
   L-alanyl-L-leucine + H2O <=> L-alanine + L-leucine  (cytosol)
   Genes: WU1_RS13535 or WU1_RS07940

7. Hydrolysis of L-alanyl-L-threonine (ALATHR1c), EC 3.4.11.23
   L-alanyl-L-threonine + H2O <=> L-alanine + L-threonine  (cytosol)
   Genes: WU1_RS13535 or WU1_RS07940

8. Hydrolysis of L-methionyl-L-alanine (METALA1c), EC 3.4.11.23
   H2O + L-methionyl-L-alanine <=> L-alanine + L-methionine  (cytosol)
   Genes: WU1_RS13535 or WU1_RS07940

9. Hydrolysis of Glycyl-L-methionine (GLYMET1c), EC 3.4.11.23
   Glycyl-L-methionine + H2O <=> Glycine + L-methionine  (cytosol)
   Genes: WU1_RS13535 or WU1_RS07940

10. Hydrolysis of Glycyl-L-asparagine (GLYASN1c), EC 3.4.11.23
   Glycyl-L-asparagine + H2O <=> L-asparagine + Glycine  (cytosol)
   Genes: WU1_RS13535 or WU1_RS07940

11. Hydrolysis of Glycyl-L-aspartate (GLYASP1c), EC 3.4.11.23
   Glycyl-L-aspartate + H2O <=> L-aspartate + Glycine  (cytosol)
   Genes: WU1_RS13535 or WU1_RS07940

12. Hydrolysis of Glycyl-L-glutamine (GLYGLN1c), EC 3.4.11.23
   Glycyl-L-glutamine + H2O <=> L-glutamine + Glycine  (cytosol)
   Genes: WU1_RS13535 or WU1_RS07940

13. Hydrolysis of Glycyl-L-glutamate (GLYGLU1c), EC 3.4.11.23
   Glycyl-L-glutamate + H2O <=> L-glutamate + Glycine  (cytosol)
   Genes: WU1_RS13535 or WU1_RS07940

14. Hydrolysis of Glycylleucine (GLYLEUHYDROc), EC 3.4.11.2
   Glycylleucine + H2O <=> Glycine + L-leucine  (cytosol)
   Genes: WU1_RS13535 or WU1_RS07940

15. Hydrolysis of Glycylphenylalanine (GLYPHEHYc), EC 3.4.11.2
   Glycylphenylalanine + H2O <=> Glycine + L-phenylalanine  (cytosol)
   Genes: WU1_RS13535 or WU1_RS07940

16. Hydrolysis of Prolylglycine (GLYPROPRO1c), EC 3.4.13.18
   Glycylproline + H2O <=> Glycine + L-proline  (cytosol)
   Genes: WU1_RS13535 or WU1_RS07940

17. Hydrolysis of Glycyl-L-tyrosine (GLYTYR1c), EC 3.4.11.23
   Glycyl-L-tyrosine + H2O <=> Glycine + L-tyrosine  (cytosol)
   Genes: WU1_RS13535 or WU1_RS07940

18. Gly-Cys aminopeptidase (AMPTASEGC)
   Gly-Cys + H2O => L-cysteine + Glycine  (cytosol)
   Genes: WU1_RS13535 or WU1_RS07940

Genes: WU1_RS13535, WU1_RS07940